EcuniculiGBM1 (maureencarey/paradigm): Cysteine Metabolism
Organism: an organism or community that the file does not name
5 reactions and 7 genes.
The model file names no subsystems; reactions are grouped by the subsystem or pathway that their identifiers have in BiGG, VMH, KEGG or MetaCyc, so a group may be only a fragment of its pathway.

- Cys Gly + H2O => L-Cysteine + Glycine in the cytosol. Alanyl aminopeptidase (cys-gly) (EC 3.4.13.18, 3.4.11.23, 3.4.13.-, 3.4.11.1, 3.4.11.2), encoded by ECU01_1470-t26_1-p1 or ECU10_1770i-t26_1-p1 or ECU11_1770-t26_1-p1.
- ATP + GTP + H2O + Sulfate => Adenosine 5'-phosphosulfate + GDP + Phosphate + Diphosphate in the cytosol. Sulfate adenyltransferase (EC 2.7.7.4), encoded by ECU04_1100-t26_1-p1 or ECU09_0070-t26_1-p1.
- Adenosine 5'-phosphosulfate + ATP => ADP + H+ + 3'-Phosphoadenylyl sulfate in the cytosol. Adenylyl-sulfate kinase (EC 2.7.1.25), encoded by ECU04_1100-t26_1-p1.
- Glutaredoxin (reduced) + 3'-Phosphoadenylyl sulfate => Glutaredoxin (oxidized) + 2 H+ + Adenosine 3',5'-bisphosphate + Sulfite in the cytosol. Phosphoadenylyl-sulfate reductase (glutaredoxin) (EC 1.8.4.8), encoded by ECU05_1380-t26_1-p1.
- 5 H+ + 3 NADPH + Sulfite => 3 H2O + Hydrogen sulfide + 3 NADP+ in the cytosol. Sulfite reductase (NADPH2) (EC 1.8.1.2), encoded by ECU05_0240-t26_1-p1.

Genes: ECU01_1470-t26_1-p1, ECU10_1770i-t26_1-p1, ECU11_1770-t26_1-p1, ECU04_1100-t26_1-p1, ECU09_0070-t26_1-p1, ECU05_1380-t26_1-p1, ECU05_0240-t26_1-p1